Dilated cardiomyopathy - Canis lupus dingo (dingo)
KEGG pathway clud05414
Organism: Canis lupus dingo (dingo) (Eukaryotes > Animals > Mammals > Carnivora)
Genes are placed on KEGG's reference pathway by orthology. The organism may not use every step.
Class: Human Diseases > Cardiovascular disease

Dilated cardiomyopathy (DCM) is a heart muscle disease characterised by dilation and impaired contraction of the left or both ventricles that results in progressive heart failure and sudden cardiac death from ventricular arrhythmia. Genetically inherited forms of DCM ("familial" DCM) have been identified in 25-35% of patients presenting with this disease, and the inherited gene defects are an important cause of "familial" DCM. The pathophysiology may be separated into two categories: defects in force generation and defects in force transmission. In cases where an underlying pathology cannot be identified, the patient is diagnosed with an "idiopathic" DCM. Current hypotheses regarding causes of "idiopathic" DCM focus on myocarditis induced by enterovirus and subsequent autoimmune myocardium impairments. Antibodies to the beta1-adrenergic receptor (beta1AR), which are detected in a substantial number of patients with "idiopathic" DCM, may increase the concentration of intracellular cAMP and intracellular Ca2+, a condition often leading to a transient hyper-performance of the heart followed by depressed heart function and heart failure.

Interactions and regulation (reference wiring, genes placed by orthology):
  Key: -> activation, -| inhibition, => induced expression, =| repressed expression, --- binding, -+- dissociation, ..> indirect effect, -/- lost interaction, ... state change.
  LAMA2/LAMA1 --- DAG1
  DAG1 --- DAG1
  DAG1 --- DMD; the complex of SGCD + SGCG/SGCZ + SGCB + SGCA/SGCE
  DMD --- ACTB/ACTG1/112653534 [ACTB_G1]
  125755517 [IGH] -> ADRB1
  ADRB1 -> GNAS/112674186 [GNAS]
  GNAS/112674186 [GNAS] -> ADCY1 group (ADCY1, ADCY2, ADCY3, ADCY4, ADCY5, ADCY6, ADCY7, ADCY8, ADCY9, 112670489 [ADCY1])
  ADCY1 group -> 3',5'-Cyclic AMP
  3',5'-Cyclic AMP -> PRKACB/PRKACA
  PRKACB/PRKACA -> CACNA1C group (CACNA1C, CACNA1D, CACNA1F, CACNA1S, CACNB1, CACNB2, CACNB3, CACNB4, CACNA2D1, CACNA2D2, CACNA2D3, CACNA2D4, CACNG1, CACNG2, CACNG3, CACNG4, CACNG5, CACNG6, CACNG7, CACNG8); RYR2 (phosphorylation)
  PRKACB/PRKACA -| PLN (phosphorylation)
  PLN -| ATP2A1/ATP2A2/ATP2A3
  the complex of ITGA1 group (ITGA1, ITGA2, ITGA2B, ITGA3, ITGA4, ITGA5, ITGA6, ITGA7, ITGA8, ITGA9, ITGA10, ITGA11, ITGAV) + ITGB1 group (ITGB1, ITGB3, ITGB4, ITGB5, ITGB6, ITGB7, ITGB8) --- ACTB/ACTG1/112653534 [ACTB_G1]
  SSPN --- the complex of SGCD + SGCG/SGCZ + SGCB + SGCA/SGCE
  CAV3 --- NOS1
  NOS1 --- the complex of SNTA1/SNTB2/SNTB1 + DTNA + DMD
  TNNC1 --- TNNI3; TNNT2
  TNNT2 --- TNNI3; TPM1 group (TPM1, TPM2, TPM3, TPM4, 112666045 [TPM3])
  TNNI3 --- ACTC1
  ACTC1 --- TPM1 group; MYH6/112657095 [MYH6_7]
  MYH6/112657095 [MYH6_7] --- MYL3; MYL2
  MYBPC3 --- MYH6/112657095 [MYH6_7]

Genes:
  TNF (112641287): tumor necrosis factor [K03156]
  ADRB1 (112672364): adrenergic receptor beta-1 [K04141]
  PRKACB (112640987): cAMP-dependent protein kinase catalytic subunit beta isoform X1 [K04345; EC 2.7.11.11]
  PRKACA (112666620): cAMP-dependent protein kinase catalytic subunit alpha isoform X1 [K04345; EC 2.7.11.11]
  GNAS (112674185): guanine nucleotide-binding protein G(s) subunit alpha isoforms XLas isoform X1 [K04632]
  112674186: neuroendocrine secretory protein 55 [K04632]
  CACNA1C (112668971): voltage-dependent L-type calcium channel subunit alpha-1C isoform X3 [K04850]
  CACNA1D (112665919): voltage-dependent L-type calcium channel subunit alpha-1D isoform X1 [K04851]
  CACNA1F (112673110): voltage-dependent L-type calcium channel subunit alpha-1F isoform X1 [K04853]
  CACNA1S (112667091): voltage-dependent L-type calcium channel subunit alpha-1S isoform X1 [K04857]
  CACNA2D1 (112661473): voltage-dependent calcium channel subunit alpha-2/delta-1 isoform X1 [K04858]
  CACNA2D2 (112665719): voltage-dependent calcium channel subunit alpha-2/delta-2 [K04859]
  CACNA2D3 (112665928): voltage-dependent calcium channel subunit alpha-2/delta-3 isoform X1 [K04860]
  CACNA2D4 (112669087): voltage-dependent calcium channel subunit alpha-2/delta-4 [K04861]
  CACNB1 (112655098): voltage-dependent L-type calcium channel subunit beta-1 isoform X1 [K04862]
  CACNB2 (112659104): voltage-dependent L-type calcium channel subunit beta-2 isoform X1 [K04863]
  CACNB3 (112678271): voltage-dependent L-type calcium channel subunit beta-3 isoform X1 [K04864]
  CACNB4 (112673312): voltage-dependent L-type calcium channel subunit beta-4 isoform X1 [K04865]
  CACNG1 (112652989): voltage-dependent calcium channel gamma-1 subunit [K04866]
  CACNG2 (112668629): voltage-dependent calcium channel gamma-2 subunit [K04867]
  CACNG3 (112640229): voltage-dependent calcium channel gamma-3 subunit isoform X1 [K04868]
  CACNG4 (112652955): voltage-dependent calcium channel gamma-4 subunit [K04869]
  CACNG5 (112652974): voltage-dependent calcium channel gamma-5 subunit [K04870]
  CACNG6 (112645034): voltage-dependent calcium channel gamma-6 subunit [K04871]
  CACNG7 (112645033): voltage-dependent calcium channel gamma-7 subunit [K04872]
  CACNG8 (112643683): voltage-dependent calcium channel gamma-8 subunit [K04873]
  RYR2 (112660774): ryanodine receptor 2 [K04962]
  IGF1 (112654388): insulin-like growth factor I isoform X2 [K05459]
  LAMA2 (112644554): laminin subunit alpha-2 isoform X1 [K05637]
  LAMA1 (112648045): laminin subunit alpha-1 [K05637]
  ACTB (112646354): actin, cytoplasmic 1 isoform X1 [K05692]
  112653534: actin, cytoplasmic 2-like [K05692]
  ACTG1 (112672928): actin, cytoplasmic 2 [K05692]
  ITGB1 (112679018): integrin beta-1 isoform X2 [K05719]
  SLC8A2 (112645236): solute carrier family 8 (sodium/calcium exchanger) [K05849]
  SLC8A3 (112656994): solute carrier family 8 (sodium/calcium exchanger) [K05849]
  SLC8A1 (112664470): solute carrier family 8 (sodium/calcium exchanger) [K05849]
  PLN (112644480): phospholamban [K05852]
  ATP2A1 (112640026): sarcoplasmic/endoplasmic reticulum calcium ATPase 1 isoform X1 [K05853; EC 7.2.2.10]
  ATP2A2 (112676523): sarcoplasmic/endoplasmic reticulum calcium ATPase 2 isoform X3 [K05853; EC 7.2.2.10]
  ATP2A3 (112677516): sarcoplasmic/endoplasmic reticulum calcium ATPase 3 isoform X1 [K05853; EC 7.2.2.10]
  TNNC1 (112665885): troponin C, slow skeletal and cardiac muscles isoform X1 [K05865]
  DAG1 (112665787): dystroglycan 1 isoform X1 [K06265]
  ITGA2B (112655470): integrin alpha-IIb isoform X1 [K06476]
  ITGA1 (112651694): integrin alpha-1 [K06480]
  ITGA2 (112651978): integrin alpha-2 [K06481]
  ITGA3 (112655049): integrin alpha-3 [K06482]
  ITGA4 (112668203): integrin alpha-4 isoform X1 [K06483]
  ITGA5 (112667148): integrin alpha-5 isoform X1 [K06484]
  ITGA6 (112668097): integrin alpha-6 isoform X1 [K06485]
  ITGAV (112668239): integrin alpha-V isoform X1 [K06487]
  ITGB3 (112652894): integrin beta-3 isoform X1 [K06493]
  ITGB4 (112672808): integrin beta-4 isoform X5 [K06525]
  ITGA7 (112678053): integrin alpha-7 isoform X1 [K06583]
  ITGA8 (112658818): integrin alpha-8 [K06584]
  ITGA9 (112668768): integrin alpha-9 isoform X1 [K06585]
  ITGA10 (112664057): integrin alpha-10 isoform X1 [K06586]
  ITGA11 (112675693): integrin alpha-11 isoform X1 [K06587]
  ITGB5 (112676939): integrin beta-5 [K06588]
  ITGB6 (112674692): integrin beta-6 isoform X1 [K06589]
  ITGB7 (112667269): integrin beta-7 isoform X1 [K06590]
  ITGB8 (112670545): integrin beta-8 isoform X1 [K06591]
  125755517: immunoglobulin gamma-1 heavy chain-like [K06856]
  DES (112656385): desmin [K07610]
  ADCY1 (112650921): adenylate cyclase type 1 isoform X1 [K08041; EC 4.6.1.1]
  112670489: adenylate cyclase type 1 [K08041; EC 4.6.1.1]
  ADCY2 (112662652): adenylate cyclase type 2 [K08042; EC 4.6.1.1]
  ADCY3 (112664701): adenylate cyclase type 3 [K08043; EC 4.6.1.1]
  ADCY4 (112657036): adenylate cyclase type 4 isoform X5 [K08044; EC 4.6.1.1]
  ADCY5 (112677166): adenylate cyclase type 5 isoform X2 [K08045; EC 4.6.1.1]
  ADCY6 (112678267): adenylate cyclase type 6 isoform X2 [K08046; EC 4.6.1.1]
  ADCY7 (112660528): LOW QUALITY PROTEIN: adenylate cyclase type 7 [K08047; EC 4.6.1.1]
  ADCY8 (112662113): adenylate cyclase type 8 isoform X1 [K08048; EC 4.6.1.1]
  ADCY9 (112640443): adenylate cyclase type 9 isoform X1 [K08049; EC 4.6.1.1]
  TPM3 (112647737): tropomyosin alpha-3 chain isoform X5 [K09290]
  112666045: tropomyosin alpha-3 chain isoform X1 [K09290]
  AGT (112660805): angiotensinogen [K09821]
  MYL2 (112676544): myosin regulatory light chain 2, ventricular/cardiac muscle isoform isoform X1 [K10351]
  DMD (112654805): dystrophin isoform X1 [K10366]
  TPM1 (112675806): tropomyosin alpha-1 chain isoform X9 [K10373]
  TPM2 (112650166): tropomyosin beta chain isoform X3 [K10374]
  TPM4 (112666673): tropomyosin alpha-4 chain isoform X1 [K10375]
  TNNI3 (112645006): troponin I, cardiac muscle isoform X1 [K12044]
  TNNT2 (112667081): troponin T, cardiac muscle isoform X5 [K12045]
  ACTC1 (112676179): actin, alpha cardiac muscle 1 [K12314]
  SGCD (112651975): delta-sarcoglycan [K12563]
  SGCG (112669530): gamma-sarcoglycan isoform X1 [K12564]
  SGCA (112655146): alpha-sarcoglycan [K12565]
  SGCB (112652132): beta-sarcoglycan [K12566]
  TTN (112668185): LOW QUALITY PROTEIN: titin [K12567; EC 2.7.11.1]
  MYBPC3 (112663323): LOW QUALITY PROTEIN: myosin-binding protein C, cardiac-type [K12568]
  EMD (112668366): emerin isoform X1 [K12569]
  LMNA (112648907): lamin [K12641]
  MYL3 (112666845): myosin light chain 3 isoform X3 [K12749]
  CAV3 (112662331): caveolin-3 [K12959]
  NOS1 (112676630): nitric oxide synthase, brain isoform X1 [K13240; EC 1.14.13.39]
  TGFB1 (112645426): transforming growth factor beta-1 proprotein isoform X1 [K13375]
  TGFB2 (112643136): transforming growth factor beta-2 proprotein isoform X1 [K13376]
  TGFB3 (112657820): transforming growth factor beta-3 proprotein [K13377]
  MYH6 (112657001): myosin-6 [K17751]
  112657095: myosin-7 isoform X1 [K17751]
  SSPN (112665543): sarcospan isoform X2 [K22194]
  SNTA1 (112673812): alpha-1-syntrophin isoform X4 [K24063]
  SNTB2 (112646548): beta-2-syntrophin isoform X1 [K24064]
  SNTB1 (112662422): beta-1-syntrophin [K24064]
  DTNA (112647883): dystrobrevin alpha isoform X1 [K26998]
  SGCE (112674904): epsilon-sarcoglycan isoform X2 [K27061]
  SGCZ (112676804): zeta-sarcoglycan [K27062]
